One subsystem of AGORA2 Bacillus cereus MC118, a genome-scale metabolic model of Bacillus cereus MC118, version 2.01: 6 reactions and 16 genes.

reaction | equation | compartment | EC | gene rule | PMID
4 hydroxybenzoate carboxy lyase phenol forming | 4-hydroxybenzoate + H+ <-> CO2 + Phenol | cytosol | - | II1_RS00840 or WP_002160430.1 | -
Aryl dialkyl phosphate hydrolase | Aryl dialkyl phosphate + H2O <-> Dialkyl phosphate + H+ + Phenol | cytosol | - | WP_002158738.1 or II1_RS07840 | -
4-Nitrophenyl phosphate phosphohydrolase | 4-nitrophenyl phosphate(2-) + H2O -> H+ + phosphate + 4-Hydroxynitrobenzene, p-Nitrophenol | cytosol | 3.1.3.1, 3.1.3.2, 3.1.3.41 | WP_002161091.1 or WP_002159407.1 or WP_002159967.1 or WP_002160085.1 or WP_002159117.1 or WP_002160424.1 or II1_RS00875 or WP_002159168.1 or II1_RS21210 | -
Acylamide aminohydrolase | Benzamide + H2O -> benzoate + Ammonium | cytosol | 3.5.1.4 | II1_RS16950 | -
Digallate acylhydrolase | Digallate + H2O <-> 2 Gallate + H+ | cytosol | - | WP_002161144.1 | -
mandelamide hydrolase | H2O + (R)-Mandelamide <-> Ammonium + (R)-Mandelate | cytosol | - | WP_002161539.1 | -

Subsystem: Aminobenzoate degradation